Organism: Homo sapiens
Category: Metabolite Pathway / Metabolic

## Summary
A triglyceride (TG, triacylglycerol, TAG, or triacylglyceride) is an ester derived from glycerol and three fatty acids. Triglycerides are the main constituents of body fat in humans and other animals, as well as vegetable fat. They are also present in the blood to enable the bidirectional transference of adipose fat and blood glucose from the liver, and are a major component of human skin oils. (Wikipedia) De novo biosynthesis of triglycerides is also known as the phosphatidic acid pathway, and it is mainly associated with the liver and adipose tissue. All membrane-localized enzymes are coloured dark green in the image. First, dihydroxyacetone phosphate (or glycerone phosphate) from glycolysis is used by the cytosolic enzyme glycerol-3-phosphate dehydrogenase [NAD(+)] to synthesize sn-glycerol 3-phosphate. Second, the mitochondrial outer membrane enzyme glycerol-3-phosphate acyltransferase esterifies an acyl-group to the sn-1 position of sn-glycerol 3-phosphate to form 1-acyl-sn-glycerol 3-phosphate (lysophosphatidic acid or LPA). The next three steps are localized to the endoplasmic reticulum membrane. The enzyme 1-acyl-sn-glycerol-3-phosphate acyltransferase converts LPA into phosphatidic acid (1,2-diacyl-sn-glycerol 3-phosphate) by esterifying an acyl-group to the sn-2 position of the glycerol backbone. Next, magnesium-dependent phosphatidate phosphatase catalyzes the conversion of phosphatidic acid into diacylglycerol. Last, the enzyme diacylglycerol O-acyltransferase synthesizes triacylglycerol from diacylglycerol and a fatty acyl-CoA.

## Reactions and transport
1. NADH + Dihydroxyacetone phosphate + Hydrogen Ion => NAD + Glycerol 3-phosphate; enzyme: Glycerol-3-phosphate dehydrogenase [NAD(+)], cytoplasmic (GPD1)
2. Isoeicosanoyl-CoA + Glycerol 3-phosphate => Coenzyme A + LPA(i-20:0/0:0); enzyme: Glycerol-3-phosphate acyltransferase 1, mitochondrial (GPAM)
3. Anteisoheptadecanoyl-CoA + LPA(i-20:0/0:0) => Coenzyme A + PA(i-20:0/a-17:0); enzyme: 1-acyl-sn-glycerol-3-phosphate acyltransferase alpha (AGPAT1)
4. Water + PA(i-20:0/a-17:0) => DG(i-20:0/a-17:0/0:0) + Phosphate; enzyme: Phosphatidate phosphatase LPIN1 (LPIN1)
5. DG(i-20:0/a-17:0/0:0) + Isotridecanoyl-CoA => Coenzyme A + TG(i-20:0/a-17:0/i-13:0); enzyme: Diacylglycerol O-acyltransferase 1 (DGAT1)

## Linked pathways
Glycolysis via Dihydroxyacetone phosphate

## Proteins
Glycerol-3-phosphate acyltransferase 1, mitochondrial (GPAM, Q9HCL2); Glycerol-3-phosphate dehydrogenase [NAD(+)], cytoplasmic (GPD1, P21695); 1-acyl-sn-glycerol-3-phosphate acyltransferase alpha (AGPAT1, Q99943); Diacylglycerol O-acyltransferase 1 (DGAT1, O75907); Phosphatidate phosphatase LPIN1 (LPIN1, Q14693)

## Metabolites
Anteisoheptadecanoyl-CoA; Coenzyme A; DG(i-20:0/a-17:0/0:0); Dihydroxyacetone phosphate; Glycerol 3-phosphate; Hydrogen Ion; Isoeicosanoyl-CoA; Isotridecanoyl-CoA; LPA(i-20:0/0:0); NAD; NADH; PA(i-20:0/a-17:0); Phosphate; TG(i-20:0/a-17:0/i-13:0); Water

## References
PMID 18238778, PMID 21873652, PMID 16214399, PMID 8944226, PMID 24549054, PMID 7772607, PMID 14702039, PMID 17974005

Pathway: De Novo Triacylglycerol Biosynthesis TG(i-20:0/a-17:0/i-13:0) (SMP0040291, PW041195)